One subsystem of Path2Models BMID000000142787, a genome-scale metabolic model of Listeria monocytogenes serotype 4a (strain L99): 4 reactions and 5 genes.
The model assigns no subsystems; reactions are grouped by the KEGG pathway of their KEGG reaction, so a group may be only a fragment of its pathway. Arrows are two-way because the pipeline did not curate directions.

1. (R)-Pantoate:beta-alanine ligase (AMP-forming), EC 6.3.2.1
   H(+) + diphosphate(3-) + AMP + (R)-pantothenate ⇌ beta-alanine zwitterion + ATP + (R)-pantoate  (intracellular)
   Genes: lmo4a_1958

2. L-aspartate 1-carboxy-lyase (beta-alanine-forming), EC 4.1.1.11, 4.1.1.15
   H(+) + L-aspartate(1-) ⇌ CO(2) + beta-alanine zwitterion  (intracellular)
   Genes: lmo4a_2362 or lmo4a_2435 or lmo4a_1957

3. 3-Oxopropanoate:NAD+ oxidoreductase (decarboxylating, CoA-acetylating), EC 1.2.1.-, 1.2.1.18, 1.2.1.27
   CoA + 3-oxopropanoate + NAD(+) ⇌ NADH(2-) + CO(2) + acetyl-CoA(4-)  (intracellular)
   Genes: lmo4a_0396

4. 3-Oxopropanoate:NADP+ oxidoreductase (decarboxylating, CoA-acetylating), EC 1.2.1.-, 1.2.1.18
   CO(2) + acetyl-CoA(4-) + NADPH ⇌ CoA + 3-oxopropanoate + NADP(+)  (intracellular)
   Genes: lmo4a_0396

Genes: lmo4a_0396, lmo4a_1958, lmo4a_2362, lmo4a_2435, lmo4a_1957

Subsystem: beta-Alanine metabolism